Glutathione metabolism in Vibrio cholerae O395
Subsystem of Vibrio cholerae O395 (ModelSEED/ProjectNotebooks), a genome-scale metabolic model of Vibrio cholerae O395. It holds 5 reactions and 11 genes.
The model file names no subsystems; reactions are grouped by the subsystem or pathway that their identifiers have in BiGG, VMH, KEGG or MetaCyc, so a group may be only a fragment of its pathway.

reaction | equation | compartment | EC | gene rule | PMID
gamma-L-Glutamyl-L-cysteine:glycine ligase (ADP-forming) | Glycine + gamma-Glutamylcysteine + ATP → H+ + GSH + ADP + Phosphate | cytosol | 6.3.2.3 | peg_884 | -
glutathione hydralase (periplasmic) | GSH + H2O ⇌ Cys-Gly + L-Glutamate | cytosol | 2.3.2.2, 3.4.19.13 | peg_426 or peg_3082 | -
L-Glutamate:L-cysteine gamma-ligase (ADP-forming) | L-Cysteine + L-Glutamate + ATP → gamma-Glutamylcysteine + H+ + ADP + Phosphate | cytosol | 6.3.2.2 | peg_938 | -
membrane alanyl aminopeptidase | Cys-Gly + H2O ⇌ Glycine + L-Cysteine | cytosol | 3.4.11.1, 3.4.11.2, 3.4.11.23 | peg_2671 or peg_2764 or peg_2466 or peg_1815 or peg_2481 or peg_1109 | -
glutathione:NADP+ oxidoreductase | 2 GSH + NADP ⇌ H+ + Oxidized glutathione + NADPH | cytosol | 1.6.4.2, 1.8.1.7 | peg_3077 | -